One subsystem of Roseibacterium-elongatum (paromita98/RECONSTRUCTION-OF-GENOME-SCALE-METABOLIC-MODEL), a genome-scale metabolic model of Roseicyclus elongatus: 4 reactions and 4 genes.

1. 5-phosphoribosylamine:diphosphate phospho-alpha-D-ribosyltransferase (glutamate-amidating), EC 2.4.2.14
   H2O + L-Glutamine + PRPP -> PPi + H+ + L-Glutamate + 5-Phosphoribosylamine  (cytosol)
   Genes: NZ_CP004372_1_2392922_2391549

2. 5-Phospho-D-ribosylamine:glycine ligase (ADP-forming), EC 6.3.4.13, 6.3.1.3
   ATP + Glycine + 5-Phosphoribosylamine -> Phosphate + H+ + ADP + GAR  (cytosol)
   Genes: NZ_CP004372_1_1932998_1931736

3. 5'-Phosphoribosylformylglycinamide:L-glutamine amido-ligase (ADP-forming), EC 6.3.5.3
   H2O + ATP + L-Glutamine + N-Formyl-GAR -> Phosphate + H+ + ADP + L-Glutamate + 5'-Phosphoribosylformylglycinamidine  (cytosol)
   Genes: NZ_CP004372_1_2469494_2470129

4. 2-(Formamido)-N1-(5-phosphoribosyl)acetamidine cyclo-ligase (ADP-forming), EC 6.3.3.1
   ATP + 5'-Phosphoribosylformylglycinamidine -> Phosphate + H+ + ADP + AIR  (cytosol)
   Genes: NZ_CP004372_1_3023589_3022585

Genes: NZ_CP004372_1_2392922_2391549, NZ_CP004372_1_1932998_1931736, NZ_CP004372_1_3023589_3022585, NZ_CP004372_1_2469494_2470129

Subsystem: 5-aminoimidazole ribonucleotide biosynthesis II